Sphingolipid metabolism in Escherichia coli KTE58
Subsystem of AGORA2 Escherichia coli KTE58, a genome-scale metabolic model of Escherichia coli KTE58, version 2.01. It holds 13 reactions and 8 genes.

1. N-Acetyl-D-galactosaminyl-(N-acetylneuraminyl)-D-galactosyl-D-glucosylceramide Hydrolase
   N-Acetyl-D-galactosaminyl-1,4-beta-N-acetylneuraminyl-2,3-alpha-D- galactosyl-1,4-beta-D-glucosylceramide + H2O ⇌ N-acetylneuraminate + GA2  (cytosol)
   Genes: WP_000871492.1

2. (N-Acetylneuraminyl)-D-galactosyl-D-glucosylceramide hydrolase
   beta-D-Galactosyl-1,4-beta-D-glucosylceramide + N-acetylneuraminate ⇌ alpha-N-acetylneuraminosyl-(2->3)-beta-D-galactosyl-(1->4)-beta-D-glucosylceramide(1-) + H2O  (cytosol)
   Genes: WP_000871492.1

3. beta-D-Galactosyl-1,4-beta-D-glucosylceramide galactohydrolase
   beta-D-Galactosyl-1,4-beta-D-glucosylceramide + H2O ⇌ D-Galactose + D-glucosyl-N-acylsphingosine  (cytosol)
   Genes: A1SO_RS19350 or WP_000177872.1

4. beta-D-Galactosyl-1,4-beta-D-glucosylceramide galactohydrolase
   beta-D-Galactosyl-1,4-beta-D-glucosylceramide + H2O ⇌ beta D-Galactose + D-glucosyl-N-acylsphingosine  (cytosol)
   Genes: WP_000177872.1 or A1SO_RS19350

5. Phosphatidate Phosphatase, EC 3.1.3.4
   ceramide 1-phosphate(2-) + H2O → N-acylsphingosine + phosphate  (cytosol)
   Genes: WP_001298457.1

6. Sphingomyelin Synthase (Homo Sapiens)
   N-acylsphingosine + Phosphatidylcholine → diglyceride + sphingomyelin betaine  (cytosol)
   Genes: WP_000461633.1

7. Sphingomyelin Phosphodiesterase, EC 3.1.4.12
   H2O + sphingomyelin betaine → choline phosphate(1-) + N-acylsphingosine + H+  (cytosol)
   Genes: A1SO_RS22055

8. S-Adenosyl-L-Methionine:Phosphodimethylethanolamine N-Methyltransferase, EC 2.1.1.103
   Phosphodimethylethanolamine + S-Adenosyl-L-methionine ⇌ S-Adenosyl-L-homocysteine + choline phosphate(1-)  (cytosol)
   Genes: WP_000139092.1

9. S-Adenosyl-L-Methionine:Methylethanolamine Phosphate N-Methyltransferase, EC 2.1.1.103
   N-methylethanolaminium phosphate(1-) + S-Adenosyl-L-methionine ⇌ Phosphodimethylethanolamine + S-Adenosyl-L-homocysteine + 2 H+  (cytosol)
   Genes: WP_000139092.1

10. Phosphatidate Phosphatase, EC 3.1.3.4
   H2O + sphingosine 1-phosphate(1-) → phosphate + sphingosine(1+)  (cytosol)
   Genes: WP_001298457.1

11. Sialidase, Cytosol (Neu2)
   N-acetylneuraminosyl-D-galactosyl-N-acetyl-D-galactosaminyl-(N-acetylneuraminosyl)-D-galactosyl-D-glucosylceramide dianion + H2O → N-acetylneuraminate + ganglioside GM1  (cytosol)
   Genes: WP_000871492.1

12. Serine C-Palmitoyltransferase, EC 2.3.1.50
   H+ + Palmitoyl-CoA (n-C16:0CoA) + L-serine → (2S)-1-hydroxy-3-oxooctadecan-2-aminium + CO2 + CoA  (cytosol)
   Genes: WP_000184865.1

13. 3-Sn-Phosphatidate Phosphohydrolase Sphingolipid Metabolism, EC 3.1.3.4
   H2O + (2S,3R)-2-azaniumyl-3-hydroxyoctadecyl phosphate → phosphate + sphinganine(1+)  (cytosol)
   Genes: WP_001298457.1